One subsystem of blankName (saracardoso/Metabolic_Models), a genome-scale metabolic model of Homo sapiens: 104 reactions and 138 genes.

1. MAR03998, EC 3.6.1.5, 3.6.1.6
   ADP + H2O -> AMP + H+ + Pi  (cytosol)
   Genes: ENTPD2 or ENTPD1 or ENTPD3 or CANT1 or ENTPD5 or ENTPD8 or ENTPD4 or ENTPD6
   Evidence: PMID 11278936
   Rhea 61437, 61436; KEGG R00122; MetaNetX MNXR96129 Closed in the default model.

2. MAR04000, EC 4.6.1.1, 4.6.1.2
   ATP -> cAMP + PPi  (cytosol)
   Genes: (GUCY1B1 and GUCY1A1) or GUCY2C or ADCY2 or GUCY2F or ADCY7 or ADCY4 or GUCY2D or ADCY3 or ADCY10 or GUCY1A2 or ADCY8 or NPR2 or ADCY9 or ADCY1 or NPR1 or ADCY5 or ADCY6
   Evidence: PMID 10966920, 15659711
   KEGG R00089; MetaNetX MNXR95444

3. MAR04014, EC 3.1.4.17
   cAMP + H2O -> AMP + H+  (cytosol)
   Genes: PDE4A or PDE8A or PDE6C or PDE4C or PDE10A or PDE8B or PDE4D or PDE1A or PDE1B or PDE11A or PDE6A or PDE6B or IL18BP or PDE5A or PDE6H or PDE3B or PDE1C or PDE6D or PDE9A or PDE7B or PDE3A or PDE4B or PDE6G or PDE2A or PDE7A
   Evidence: PMID 10441464, 11368177, 14604994, 17324123, 3007144
   KEGG R00191; MetaNetX MNXR95886 Closed in the default model.

4. MAR04002, EC 2.7.4.3
   2 ADP -> AMP + ATP  (cytosol)
   Genes: AK2 or AK6 or AK1 or AK7 or AK3 or AK5 or AK9 or AK4 or AK8 or TAF9
   Evidence: PMID 16798851, 1969292, 211388, 6182143, 6244157
   Rhea 12976, 12973; KEGG R00127; MetaNetX MNXR95450 Closed in the default model.

5. MAR04004, EC 2.7.4.3
   2 ADP -> AMP + ATP  (mitochondria)
   Genes: AK2 or AK6 or AK1 or AK7 or AK3 or AK5 or AK9 or AK4 or AK8 or TAF9
   Evidence: PMID 16798851, 1969292, 211388, 6182143, 6244157
   Rhea 12976, 12973; KEGG R00127; MetaNetX MNXR95450 Closed in the default model.

6. MAR04010, EC 3.1.3.5
   AMP + H2O -> adenosine + Pi  (cytosol)
   Genes: ACP3 or NT5C2 or NT5C1A or NT5C3A or NT5C or NT5E or NT5C3B or RBAK or NT5C1B or NT5M or NT5C1B-RDH14
   Evidence: PMID 1550832
   Rhea 29376, 29375; KEGG R00183; MetaNetX MNXR102037 Closed in the default model.

7. MAR04012, EC 2.7.1.20, 2.7.1.74
   adenosine + ATP -> ADP + AMP + H+  (cytosol)
   Genes: ADK or DCK
   Evidence: PMID 132087, 3030413, 6315069
   Rhea 20825, 20824; KEGG R00185; MetaNetX MNXR95456

8. MAR04481, EC 3.5.4.4
   adenosine + H2O -> inosine + NH3  (cytosol)
   Genes: ADA2 or ADA
   Evidence: PMID 15016824
   KEGG R01560; MetaNetX MNXR95432

9. MAR04574, EC 2.4.2.1
   inosine + Pi <-> hypoxanthine + ribose-1-phosphate  (cytosol)
   Genes: PNP
   Evidence: PMID 2301, 37803
   KEGG R01863; MetaNetX MNXR103347

10. MAR04418, EC 2.4.2.8
   IMP + PPi <-> hypoxanthine + PRPP  (cytosol)
   Genes: HPRT1
   Evidence: PMID 16861950
   KEGG R01132; MetaNetX MNXR100752

11. MAR04519, EC 1.17.1.4
   H2O + hypoxanthine + NAD+ -> H+ + NADH + xanthine  (cytosol)
   Genes: XDH
   Evidence: PMID 2713424, 8248161
   Rhea 24671, 24670; KEGG R01768; MetaNetX MNXR100747 Closed in the default model.

12. MAR04646, EC 1.17.1.4
   H2O + NAD+ + xanthine -> H+ + NADH + urate  (cytosol)
   Genes: XDH
   Evidence: PMID 11246119, 12632927
   Rhea 16670, 16669; KEGG R02103; MetaNetX MNXR105225 Closed in the default model.

13. MAR06602, EC 1.11.1.7
   H2O2 + urate -> alloxan + 2 H+ + urea  (cytosol)
   Genes: PRDX6 or EPX or PXDN or PXDNL or LPO
   Evidence: PMID 10600166
   MetaNetX MNXR103755 Closed in the default model.

14. MAR06611, EC 1.7.3.3
   H2O + O2 + urate <-> 5-hydroxyisourate + H2O2  (cytosol)
   Rhea 21371, 21368; KEGG R02106; MetaNetX MNXR105144

15. MAR06610
   5-hydroxyisourate + H2O -> allantoin + CO2  (cytosol)
   Evidence: PMID 8248161, 11342423

16. RE2591C, EC 2.5.1.18
   urate -> H+ + urate radical  (cytosol)
   Evidence: PMID 8325534 Closed in the default model.

17. MAR06605
   H2O + urate radical -> hydroxide + urate  (cytosol)
   Evidence: PMID 8325534 Closed in the default model.

18. MAR06606
   ascorbate + urate radical -> monodehydroascorbate + urate  (cytosol)
   Evidence: PMID 8325534 Closed in the default model.

19. MAR06607
   H2O + urate radical -> hydroxyl radical + urate  (cytosol) Closed in the default model.

20. MAR04649, EC 1.17.3.2
   H2O + O2 + xanthine -> H2O2 + urate  (cytosol)
   Genes: XDH
   Evidence: PMID 16087479, 1643670, 16756494, 18600557, 8343533
   Rhea 21133, 21132; KEGG R02107; MetaNetX MNXR105228

21. MAR04663, EC 2.4.2.1
   Pi + xanthosine <-> ribose-1-phosphate + xanthine  (cytosol)
   Genes: PNP
   Evidence: PMID 2301, 37803
   KEGG R02297; MetaNetX MNXR103349

22. MAR04651, EC 2.4.2.15, 2.4.2.1
   guanosine + Pi <-> guanine + ribose-1-phosphate  (cytosol)
   Genes: PNP
   Evidence: PMID 2301, 37803
   KEGG R02147; MetaNetX MNXR103345

23. MAR04452, EC 2.4.2.8
   GMP + PPi <-> guanine + PRPP  (cytosol)
   Genes: HPRT1
   Evidence: PMID 15178494, 17081813, 7402756
   KEGG R01229; MetaNetX MNXR100409

24. MAR04518, EC 3.5.4.3
   guanine + H2O -> NH3 + xanthine  (cytosol)
   Genes: GDA
   Evidence: PMID 10348987, 14342518, 16742482, 4821397, 4822729, 950009
   KEGG R01676; MetaNetX MNXR100464 Closed in the default model.

25. MAR04664, EC 2.4.2.22
   PRPP + xanthine -> PPi + xanthosine-5-phosphate  (cytosol)
   Genes: HPRT1
   KEGG R02142

26. MAR04046, EC 6.3.5.2
   ATP + glutamine + H2O + xanthosine-5-phosphate -> AMP + glutamate + GMP + 2 H+ + PPi  (cytosol)
   Genes: GMPS
   Evidence: PMID 3436958, 6260205, 8089153
   Rhea 11681, 11680; KEGG R01231; MetaNetX MNXR100384

27. MAR04020, EC 2.7.4.8
   ADP + GDP <-> ATP + GMP  (cytosol)
   Genes: GUK1
   Evidence: PMID 8663313
   Rhea 20783, 20780; KEGG R00332; MetaNetX MNXR100144

28. MAR04419, EC 1.7.1.7
   GMP + H+ + NADPH -> IMP + NADP+ + NH3  (cytosol)
   Genes: GMPR2 or GMPR
   Evidence: PMID 12009299, 12669231
   KEGG R01134; MetaNetX MNXR100382 Closed in the default model.

29. MAR04038, EC 3.5.4.10
   FAICAR <-> H2O + IMP  (cytosol)
   Genes: ATIC
   Evidence: PMID 8567683, 9332377
   KEGG R01127; MetaNetX MNXR100783

30. MAR04040, EC 1.1.1.205
   H2O + IMP + NAD+ -> H+ + NADH + xanthosine-5-phosphate  (cytosol)
   Genes: IMPDH1 or IMPDH2
   Evidence: PMID 4371273
   KEGG R01130; MetaNetX MNXR100830

31. MAR04453, EC 6.3.4.1
   ATP + NH3 + xanthosine-5-phosphate -> AMP + GMP + H+ + PPi  (cytosol)
   Genes: GMPS
   Evidence: PMID 6260205, 6698284, 7559506, 7706277, 8089153
   KEGG R01230; MetaNetX MNXR100383

32. MAR04449, EC 3.1.3.5
   GMP + H2O -> guanosine + Pi  (cytosol)
   Genes: ACP3 or NT5C2 or NT5C1A or NT5C3A or NT5C or NT5E or NT5C3B or RBAK or NT5C1B or NT5M or NT5C1B-RDH14
   Evidence: PMID 10899995
   Rhea 27715, 27714; KEGG R01227; MetaNetX MNXR100381 Closed in the default model.

33. MAR04705, EC 3.1.3.5
   H2O + xanthosine-5-phosphate -> Pi + xanthosine  (cytosol)
   Genes: ACP3 or NT5C2 or NT5C1A or NT5C3A or NT5C or NT5E or NT5C3B or RBAK or NT5C1B or NT5M or NT5C1B-RDH14
   Evidence: PMID 11690631, 17405878, 6284244, 7999131
   KEGG R02719; MetaNetX MNXR102029

34. MAR04042, EC 6.3.4.4
   aspartate + GTP + IMP -> adenylosuccinate + GDP + 2 H+ + Pi  (cytosol)
   Genes: ADSS2 or ADSS1
   Evidence: PMID 1592113
   KEGG R01135; MetaNetX MNXR95495

35. MAR04412, EC 4.3.2.2
   AMP + fumarate <-> adenylosuccinate  (cytosol)
   Genes: TNRC6B or ADSL
   Evidence: PMID 1872474
   KEGG R01083; MetaNetX MNXR95493

36. MAR04417, EC 3.1.3.5
   H2O + IMP -> inosine + Pi  (cytosol)
   Genes: ACP3 or NT5C2 or NT5C1A or NT5C3A or NT5C or NT5E or NT5C3B or RBAK or NT5C1B or NT5M or NT5C1B-RDH14
   Evidence: PMID 11690631, 7999131
   Rhea 27719, 27718; KEGG R01126; MetaNetX MNXR102030 Closed in the default model.

37. Insosine Kinase
   ATP + inosine -> ADP + H+ + IMP  (cytosol)
   Rhea 21141, 21140; MetaNetX MNXR100845 Closed in the default model.

38. MAR04603, EC 2.4.2.1, 2.4.2.4
   2-deoxy-D-ribose-1-phosphate + guanine <-> deoxyguanosine + Pi  (cytosol)
   Genes: TYMP or PNP
   Evidence: PMID 2301, 37803
   KEGG R01969; MetaNetX MNXR103346

39. MAR04600, EC 2.7.1.113
   ATP + deoxyguanosine -> ADP + dGMP + H+  (cytosol)
   Genes: DGUOK
   Evidence: PMID 15748706
   KEGG R01967; MetaNetX MNXR97323

40. MAR04602, EC 3.1.3.5
   dGMP + H2O -> deoxyguanosine + Pi  (cytosol)
   Genes: ACP3 or NT5C2 or NT5C1A or NT5C3A or NT5C or NT5E or NT5C3B or RBAK or NT5C1B or NT5M or NT5C1B-RDH14
   Evidence: PMID 11690631, 17405878, 6284244, 7999131
   KEGG R01968; MetaNetX MNXR102038 Closed in the default model.

41. MAR05353, EC 2.7.4.8
   ADP + dGDP <-> ATP + dGMP  (cytosol)
   Genes: GUK1
   Evidence: PMID 164875, 211390, 3024975, 4307347, 5552394
   Rhea 12700, 12697; KEGG R02090; MetaNetX MNXR97320

42. MAR04085, EC 2.4.2.7
   AMP + PPi <-> adenine + PRPP  (cytosol)
   Genes: APRT
   Evidence: PMID 6778226, 692402
   Rhea 16612, 16609; KEGG R00190; MetaNetX MNXR95482

43. MAR04695, EC 2.4.2.1, 2.4.2.4
   2-deoxy-D-ribose-1-phosphate + adenine <-> deoxyadenosine + Pi  (cytosol)
   Genes: TYMP or PNP
   Evidence: PMID 2301, 37803
   KEGG R02557; MetaNetX MNXR103344

44. MAR04694, EC 3.5.4.4
   deoxyadenosine + H2O -> deoxyinosine + NH3  (cytosol)
   Genes: ADA2 or ADA
   Evidence: PMID 12381379, 4625871, 9388
   KEGG R02556; MetaNetX MNXR97076

45. MAR04709, EC 2.4.2.1, 2.4.2.4
   2-deoxy-D-ribose-1-phosphate + hypoxanthine <-> deoxyinosine + Pi  (cytosol)
   Genes: TYMP or PNP
   Evidence: PMID 2301, 37803
   KEGG R02748; MetaNetX MNXR103348

46. MAR09797
   adenine + H2O -> hypoxanthine + NH3  (cytosol)
   KEGG R01244 Closed in the default model.

47. MAR04520, EC 1.17.3.2
   H2O + hypoxanthine + O2 -> H2O2 + xanthine  (cytosol)
   Genes: XDH
   Evidence: PMID 11993848, 1643670, 3010873, 8343533
   KEGG R01769; MetaNetX MNXR105229

48. MAR04406, EC 2.4.2.14
   glutamine + H2O + PRPP -> 5-phosphoribosylamine + glutamate + PPi  (cytosol)
   Genes: PPAT
   Evidence: PMID 447621, 8380692
   Rhea 14907, 14905; KEGG R01072; MetaNetX MNXR100287

49. MAR04799, EC 6.3.4.13
   5-phosphoribosylamine + ATP + glycine -> ADP + GAR + H+ + Pi  (cytosol)
   Genes: GART
   Evidence: PMID 8299947
   KEGG R04144; MetaNetX MNXR103139

50. Adenosine Kinase
   adenosine + GTP -> AMP + GDP + H+  (cytosol)
   Evidence: PMID 16816105, 17403938
   Rhea 52533, 52532; MetaNetX MNXR95457 Closed in the default model.

51. Adenosine Kinase
   adenosine + dGTP -> AMP + dGDP + H+  (cytosol)
   Evidence: PMID 16816105, 17403938
   Rhea 52537, 52536; MetaNetX MNXR95458 Closed in the default model.

52. MAR04573, EC 2.7.1.40
   dGDP + H+ + PEP -> dGTP + pyruvate  (cytosol)
   Genes: PKM or PKLR
   Evidence: PMID 1009117, 7154942
   Rhea 30793, 30791; KEGG R01858; MetaNetX MNXR95613

53. MAR04570, EC 2.7.4.6
   ADP + dGTP -> ATP + dGDP  (cytosol)
   Genes: NME1-NME2 or NME3 or NME4 or NME5 or NME7 or NME6 or NME1 or NME2
   Evidence: PMID 11768308, 2546816, 2832402
   Rhea 27693, 27690; KEGG R01857; MetaNetX MNXR96118 Closed in the default model.

54. MAR04081, EC 3.1.3.5
   AMP + H2O -> adenosine + Pi  (extracellular)
   Genes: ACP3 or NT5C2 or NT5C1A or NT5C3A or NT5C or NT5E or NT5C3B or RBAK or NT5C1B or NT5M or NT5C1B-RDH14
   Evidence: PMID 1550832
   Rhea 29376, 29375; KEGG R00183; MetaNetX MNXR102037 Closed in the default model.

55. MAR04482, EC 3.5.4.4
   adenosine + H2O -> inosine + NH3  (extracellular)
   Genes: ADA2 or ADA
   Evidence: PMID 15016824
   KEGG R01560; MetaNetX MNXR95432

56. MAR04082, EC 3.1.3.5
   AMP + H2O -> adenosine + Pi  (mitochondria)
   Genes: ACP3 or NT5C2 or NT5C1A or NT5C3A or NT5C or NT5E or NT5C3B or RBAK or NT5C1B or NT5M or NT5C1B-RDH14
   Evidence: PMID 1550832
   Rhea 29376, 29375; KEGG R00183; MetaNetX MNXR102037 Closed in the default model.

57. MAR04022, EC 4.6.1.1, 4.6.1.2
   GTP -> cGMP + PPi  (cytosol)
   Genes: (GUCY1B1 and GUCY1A1) or GUCY2C or ADCY2 or GUCY2F or ADCY7 or ADCY4 or GUCY2D or ADCY3 or ADCY10 or GUCY1A2 or ADCY8 or NPR2 or ADCY9 or ADCY1 or NPR1 or ADCY5 or ADCY6
   Evidence: PMID 11952099
   KEGG R00434; MetaNetX MNXR100463

58. MAR04048, EC 3.1.4.17, 3.1.4.35
   cGMP + H2O -> GMP + H+  (cytosol)
   Genes: PDE4A or PDE8A or PDE6C or PDE4C or PDE10A or PDE8B or PDE4D or PDE1A or PDE1B or PDE11A or PDE6A or PDE6B or IL18BP or PDE5A or PDE6H or PDE3B or PDE1C or PDE6D or PDE9A or PDE7B or PDE3A or PDE4B or PDE6G or PDE2A or PDE7A
   Evidence: PMID 14604994
   KEGG R01234; MetaNetX MNXR100078 Closed in the default model.

59. MAR04080, EC 3.5.4.17, 3.5.4.6
   AMP + H2O -> IMP + NH3  (cytosol)
   Genes: AMPD2 or AMPD1 or AMPD3
   Evidence: PMID 12482028, 7034783
   KEGG R00181; MetaNetX MNXR95824 Closed in the default model.

60. MAR04086, EC 2.4.2.7
   AMP + PPi <-> adenine + PRPP  (extracellular)
   Genes: APRT
   Evidence: PMID 6778226, 692402
   Rhea 16612, 16609; KEGG R00190; MetaNetX MNXR95482

61. MAR04134, EC 3.6.1.5, 3.6.1.6, 3.6.1.42
   GDP + H2O -> GMP + H+ + Pi  (extracellular)
   Genes: ENTPD2 or ENTPD1 or ENTPD3 or CANT1 or ENTPD5 or ENTPD8 or ENTPD4 or ENTPD6
   Evidence: PMID 8529670
   Rhea 22157, 22156; KEGG R00328; MetaNetX MNXR101928

62. MAR04450, EC 3.1.3.5
   GMP + H2O -> guanosine + Pi  (extracellular)
   Genes: ACP3 or NT5C2 or NT5C1A or NT5C3A or NT5C or NT5E or NT5C3B or RBAK or NT5C1B or NT5M or NT5C1B-RDH14
   Evidence: PMID 10899995
   Rhea 27715, 27714; KEGG R01227; MetaNetX MNXR100381

63. MAR04135, EC 2.7.4.8
   ADP + GDP <-> ATP + GMP  (mitochondria)
   Genes: GUK1
   Evidence: PMID 8663313
   Rhea 20783, 20780; KEGG R00332; MetaNetX MNXR100144

64. MAR04451, EC 2.7.1.73
   ADP + GMP + H+ -> ATP + guanosine  (mitochondria)
   Rhea 27712, 27710; KEGG R01228; MetaNetX MNXR100432

65. MAR04168, EC 3.6.1.19, 3.6.1.8
   GTP + H2O -> GMP + H+ + PPi  (cytosol)
   Genes: ITPA
   Evidence: PMID 11278832, 4310599
   Rhea 29392, 29391; KEGG R00426; MetaNetX MNXR102052

66. MAR04171, EC 2.7.1.40
   GDP + H+ + PEP -> GTP + pyruvate  (cytosol)
   Genes: PKM or PKLR
   Evidence: PMID 1009117, 7154942
   Rhea 30297, 30295; KEGG R00430; MetaNetX MNXR100460

67. MAR04290, EC 3.6.1.5
   H2O + ITP -> H+ + IDP + Pi  (extracellular)
   Genes: ENTPD1 or ENTPD3 or ENTPD8
   Evidence: PMID 15652174, 16752921, 17095758
   Rhea 28331, 28330; KEGG R00719; MetaNetX MNXR100892 Closed in the default model.

68. MAR04486, EC 2.7.1.1
   glucose + ITP -> glucose-6-phosphate + H+ + IDP  (cytosol)
   Genes: HKDC1 or HK1 or HK2 or HK3
   Evidence: PMID 16906315, 7061426, 7150652, 8717435
   KEGG R00725; MetaNetX MNXR105324 Closed in the default model.

69. MAR04488, EC 2.7.1.1
   fructose + ITP -> fructose-6-phosphate + H+ + IDP  (cytosol)
   Genes: HKDC1 or HK1 or HK2 or HK3
   Evidence: PMID 16906315, 7061426, 7150652, 8717435
   KEGG R00876; MetaNetX MNXR105326 Closed in the default model.

70. MAR04492, EC 2.7.1.1
   ITP + mannose -> H+ + IDP + mannose-6-phosphate  (cytosol)
   Genes: HKDC1 or HK1 or HK2 or HK3
   Evidence: PMID 16906315, 7061426, 7150652, 8717435
   KEGG R01327; MetaNetX MNXR105328 Closed in the default model.

71. MAR04495, EC 2.7.1.1
   glucosamine + ITP -> glucosamine-6-phosphate + H+ + IDP  (cytosol)
   Genes: HKDC1 or HK1 or HK2 or HK3
   Evidence: PMID 16906315, 7061426, 7150652, 8717435
   KEGG R01964; MetaNetX MNXR105330

72. MAR04611, EC 1.17.4.1
   ATP + thioredoxin -> dATP + H2O + oxidized thioredoxin  (cytosol)
   Genes: (RRM2B and TXN2 and RRM1 and RRM2) or (RRM2B and TXN and RRM1 and RRM2)
   Evidence: PMID 6121703, 8074691
   KEGG R02014; MetaNetX MNXR104060, MNXR104070

73. MAR04487, EC 2.7.1.1
   dATP + glucose -> dADP + glucose-6-phosphate + H+  (cytosol)
   Genes: HKDC1 or HK1 or HK2 or HK3
   Evidence: PMID 16906315, 7061426, 7150652, 8717435
   KEGG R01139; MetaNetX MNXR105325 Closed in the default model.

74. MAR04421, EC 2.7.1.40
   dADP + H+ + PEP -> dATP + pyruvate  (cytosol)
   Genes: PKM or PKLR
   Evidence: PMID 1009117, 7154942
   Rhea 30729, 30727; KEGG R01138; MetaNetX MNXR97145

75. MAR04489, EC 2.7.1.1
   dATP + fructose -> dADP + fructose-6-phosphate + H+  (cytosol)
   Genes: HKDC1 or HK1 or HK2 or HK3
   Evidence: PMID 16906315, 7061426, 7150652, 8717435
   KEGG R01140; MetaNetX MNXR105327 Closed in the default model.

76. MAR04480, EC 2.7.4.11, 2.7.4.3
   ADP + dADP -> ATP + dAMP  (cytosol)
   Genes: AK2 or ACADVL or AK6 or ACOX3 or AK1 or ACADM or AK7 or AK3 or ACAD8 or AK5 or AK9 or AK4 or AK8 or ACAD9
   Evidence: PMID 11768308
   Rhea 23103, 23100; KEGG R01547; MetaNetX MNXR96117 Closed in the default model.

77. MAR04632, EC 3.1.3.5
   dAMP + H2O -> deoxyadenosine + Pi  (cytosol)
   Genes: ACP3 or NT5C2 or NT5C1A or NT5C3A or NT5C or NT5E or NT5C3B or RBAK or NT5C1B or NT5M or NT5C1B-RDH14
   Evidence: PMID 11690631, 17405878, 6284244, 7999131
   KEGG R02088; MetaNetX MNXR102036 Closed in the default model.

78. MAR04493, EC 2.7.1.1
   dATP + mannose -> dADP + H+ + mannose-6-phosphate  (cytosol)
   Genes: HKDC1 or HK1 or HK2 or HK3
   Evidence: PMID 16906315, 7061426, 7150652, 8717435
   KEGG R01330; MetaNetX MNXR105329 Closed in the default model.

79. MAR04496, EC 2.7.1.1
   dATP + glucosamine -> dADP + glucosamine-6-phosphate + H+  (cytosol)
   Genes: HKDC1 or HK1 or HK2 or HK3
   Evidence: PMID 16906315, 7061426, 7150652, 8717435
   KEGG R01965; MetaNetX MNXR105331 Closed in the default model.

80. MAR04044, EC 2.7.4.6
   ADP + dATP -> ATP + dADP  (cytosol)
   Genes: NME1-NME2 or NME3 or NME4 or NME5 or NME7 or NME6 or NME1 or NME2
   Evidence: PMID 11768308
   Rhea 27677, 27674; KEGG R01137; MetaNetX MNXR101940 Closed in the default model.

81. MAR04612, EC 1.17.4.1
   ADP + thioredoxin -> dADP + H2O + oxidized thioredoxin  (cytosol)
   Genes: (RRM2B and TXN2 and RRM1 and RRM2) or (RRM2B and TXN and RRM1 and RRM2)
   Evidence: PMID 6121703, 8074691
   KEGG R02017; MetaNetX MNXR104060

82. MAR04614, EC 1.17.4.1
   GTP + thioredoxin -> dGTP + H2O + oxidized thioredoxin  (cytosol)
   Genes: (RRM2B and TXN2 and RRM1 and RRM2) or (RRM2B and TXN and RRM1 and RRM2)
   Evidence: PMID 6121703, 8074691
   KEGG R02020; MetaNetX MNXR104060, MNXR104073

83. MAR04615, EC 1.17.4.1
   GDP + thioredoxin -> dGDP + H2O + oxidized thioredoxin  (cytosol)
   Genes: (RRM2B and TXN2 and RRM1 and RRM2) or (RRM2B and TXN and RRM1 and RRM2)
   Evidence: PMID 6121703, 8074691
   KEGG R02019; MetaNetX MNXR104060, MNXR104062

84. MAR04617, EC 1.17.4.1
   CTP + thioredoxin -> dCTP + H2O + oxidized thioredoxin  (cytosol)
   Genes: (RRM2B and TXN2 and RRM1 and RRM2) or (RRM2B and TXN and RRM1 and RRM2)
   Evidence: PMID 6121703, 8074691
   KEGG R02022; MetaNetX MNXR104060, MNXR104076

85. MAR04618, EC 1.17.4.1
   thioredoxin + UTP -> dUTP + H2O + oxidized thioredoxin  (cytosol)
   Genes: (RRM2B and TXN2 and RRM1 and RRM2) or (RRM2B and TXN and RRM1 and RRM2)
   Evidence: PMID 6121703, 8074691
   KEGG R02023; MetaNetX MNXR104060, MNXR104079

86. MAR04619, EC 1.17.4.1
   CDP + thioredoxin -> dCDP + H2O + oxidized thioredoxin  (cytosol)
   Genes: (RRM2B and TXN2 and RRM1 and RRM2) or (RRM2B and TXN and RRM1 and RRM2)
   Evidence: PMID 6121703, 8074691
   KEGG R02024; MetaNetX MNXR104060, MNXR104064

87. MAR04621, EC 1.17.4.1
   thioredoxin + UDP -> dUDP + H2O + oxidized thioredoxin  (cytosol)
   Genes: (RRM2B and TXN2 and RRM1 and RRM2) or (RRM2B and TXN and RRM1 and RRM2)
   Evidence: PMID 6121703, 8074691
   KEGG R02018; MetaNetX MNXR104060, MNXR104066

88. MAR04804, EC 4.1.1.21
   5-phosphoribosyl-4-carboxy-5-aminoimidazole + H+ <-> AIR + CO2  (cytosol)
   Genes: PAICS
   Evidence: PMID 4772278
   KEGG R04209; MetaNetX MNXR108735, MNXR95646

89. MAR04808, EC 6.3.5.3
   ATP + glutamine + H2O + N-formyl-GAR -> 5-phosphoribosylformylglycinamidine + ADP + glutamate + H+ + Pi  (cytosol)
   Genes: PFAS
   Evidence: PMID 6722784
   KEGG R04463; MetaNetX MNXR103165, MNXR108904

90. MAR04802, EC 6.3.3.1
   5-phosphoribosylformylglycinamidine + ATP -> ADP + AIR + 2 H+ + Pi  (cytosol)
   Genes: GART
   Evidence: PMID 4084560
   KEGG R04208; MetaNetX MNXR103157, MNXR108734

91. MAR04810, EC 6.3.2.6
   5-phosphoribosyl-4-carboxy-5-aminoimidazole + aspartate + ATP -> ADP + H+ + Pi + SAICAR  (cytosol)
   Genes: PAICS
   Evidence: PMID 17224163
   KEGG R04591; MetaNetX MNXR103158, MNXR108987

92. MAR04812, EC 4.3.2.2
   AICAR + fumarate <-> SAICAR  (cytosol)
   Genes: TNRC6B or ADSL
   Evidence: PMID 1872474
   KEGG R04559; MetaNetX MNXR108966, MNXR95494

93. MAR04814, EC 2.1.2.3
   10-formyl-THF + AICAR <-> FAICAR + THF  (cytosol)
   Genes: ATIC
   Evidence: PMID 11381136
   KEGG R04560; MetaNetX MNXR95639

94. MAR05301, EC 2.7.1.48
   GTP + uridine -> GDP + H+ + UMP  (cytosol)
   Genes: UCK1 or UCK2 or UCKL1
   Rhea 27651, 27650; KEGG R00968; MetaNetX MNXR105163 Closed in the default model.

95. MAR06603, EC 1.11.1.7
   H2O2 + urate -> alloxan + 2 H+ + urea  (extracellular)
   Genes: PRDX6 or EPX or PXDN or PXDNL or LPO
   Evidence: PMID 10600166
   MetaNetX MNXR103755 Closed in the default model.

96. MAR07144, EC 3.6.1.13, 3.6.1.53
   ADP-ribose + H2O -> AMP + 2 H+ + ribose-5-phosphate  (cytosol)
   Genes: TRPM2 or NUDT5 or ADPRM or NUDT9
   KEGG R01054; MetaNetX MNXR106807, MNXR95480

97. MAR08755, EC 1.17.3.2
   H2O + hypoxanthine + O2 -> H2O2 + xanthine  (peroxisome)
   Genes: XDH
   KEGG R01769; MetaNetX MNXR105229 Closed in the default model.

98. MAR04648, EC 1.17.1.4
   H2O + NAD+ + xanthine -> H+ + NADH + urate  (peroxisome)
   Genes: XDH
   Evidence: PMID 11246119, 12632927
   Rhea 16670, 16669; KEGG R02103; MetaNetX MNXR105225 Closed in the default model.

99. MAR04650, EC 1.17.3.2
   H2O + O2 + xanthine -> H2O2 + urate  (peroxisome)
   Genes: XDH
   Evidence: PMID 16087479, 1643670, 16756494, 18600557, 8343533
   Rhea 21133, 21132; KEGG R02107; MetaNetX MNXR105228 Closed in the default model.

100. MAR04016, EC 2.7.4.6
   ADP + GTP -> ATP + GDP  (cytosol)
   Genes: NME1-NME2 or NME3 or NME4 or NME5 or NME7 or NME6 or NME1 or NME2
   Evidence: PMID 11768308
   Rhea 27689, 27686; KEGG R00330; MetaNetX MNXR96119 Closed in the default model.

101. MAR04018, EC 2.7.4.6
   ADP + GTP -> ATP + GDP  (mitochondria)
   Genes: NME1-NME2 or NME3 or NME4 or NME5 or NME7 or NME6 or NME1 or NME2
   Evidence: PMID 11768308
   Rhea 27689, 27686; KEGG R00330; MetaNetX MNXR96119 Closed in the default model.

102. MAR04291, EC 2.7.4.6
   ADP + ITP -> ATP + IDP  (cytosol)
   Genes: NME1-NME2 or NME3 or NME4 or NME5 or NME7 or NME6 or NME1 or NME2
   Evidence: PMID 11768308
   Rhea 30350, 30347; KEGG R00722; MetaNetX MNXR101941 Closed in the default model.

103. MAR04420, EC 2.7.4.6
   ADP + dATP -> ATP + dADP  (mitochondria)
   Genes: NME1-NME2 or NME3 or NME4 or NME5 or NME7 or NME6 or NME1 or NME2
   Evidence: PMID 11768308
   Rhea 27676, 27674; KEGG R01137; MetaNetX MNXR101940

104. MAR04572, EC 2.7.4.6
   ADP + dGTP -> ATP + dGDP  (mitochondria)
   Genes: NME1-NME2 or NME3 or NME4 or NME5 or NME7 or NME6 or NME1 or NME2
   Evidence: PMID 11768308, 2546816, 2832402
   Rhea 27692, 27690; KEGG R01857; MetaNetX MNXR96118

Subsystem: Purine metabolism